Organism: Homo sapiens
Category: Metabolic

Description:
A triglyceride (TG, triacylglycerol, TAG, or triacylglyceride) is an ester derived from glycerol and three fatty acids. Triglycerides are the main constituents of body fat in humans and other animals, as well as vegetable fat. They are also present in the blood to enable the bidirectional transference of adipose fat and blood glucose from the liver, and are a major component of human skin oils. (Wikipedia) De novo biosynthesis of triglycerides is also known as the phosphatidic acid pathway, and it is mainly associated with the liver and adipose tissue. All membrane-localized enzymes are coloured dark green in the image. First, dihydroxyacetone phosphate (or glycerone phosphate) from glycolysis is used by the cytosolic enzyme glycerol-3-phosphate dehydrogenase [NAD(+)] to synthesize sn-glycerol 3-phosphate. Second, the mitochondrial outer membrane enzyme glycerol-3-phosphate acyltransferase esterifies an acyl-group to the sn-1 position of sn-glycerol 3-phosphate to form 1-acyl-sn-glycerol 3-phosphate (lysophosphatidic acid or LPA). The next three steps are localized to the endoplasmic reticulum membrane. The enzyme 1-acyl-sn-glycerol-3-phosphate acyltransferase converts LPA into phosphatidic acid (1,2-diacyl-sn-glycerol 3-phosphate) by esterifying an acyl-group to the sn-2 position of the glycerol backbone. Next, magnesium-dependent phosphatidate phosphatase catalyzes the conversion of phosphatidic acid into diacylglycerol. Last, the enzyme diacylglycerol O-acyltransferase synthesizes triacylglycerol from diacylglycerol and a fatty acyl-CoA.

Reactions and transport:
1. NADH + Dihydroxyacetone phosphate + Hydrogen Ion => NAD + Glycerol 3-phosphate; catalyst: Glycerol-3-phosphate dehydrogenase [NAD(+)], cytoplasmic (GPD1)
2. Anteisoheneicosanoyl-CoA + Glycerol 3-phosphate => Coenzyme A + LPA(a-21:0/0:0); catalyst: Glycerol-3-phosphate acyltransferase 1, mitochondrial (GPAM)
3. Anteisopentadecanoyl-CoA + LPA(a-21:0/0:0) => Coenzyme A + PA(a-21:0/a-15:0); catalyst: 1-acyl-sn-glycerol-3-phosphate acyltransferase alpha (AGPAT1)
4. Water + PA(a-21:0/a-15:0) => DG(a-21:0/a-15:0/0:0) + Phosphate; catalyst: Phosphatidate phosphatase LPIN1 (LPIN1)
5. DG(a-21:0/a-15:0/0:0) + Isopentadecanoyl-CoA => Coenzyme A + TG(a-21:0/a-15:0/i-15:0); catalyst: Diacylglycerol O-acyltransferase 1 (DGAT1)

Linked pathways:
Glycolysis via Dihydroxyacetone phosphate

Proteins:
Glycerol-3-phosphate acyltransferase 1, mitochondrial (GPAM, Q9HCL2); Glycerol-3-phosphate dehydrogenase [NAD(+)], cytoplasmic (GPD1, P21695); 1-acyl-sn-glycerol-3-phosphate acyltransferase alpha (AGPAT1, Q99943); Diacylglycerol O-acyltransferase 1 (DGAT1, O75907); Phosphatidate phosphatase LPIN1 (LPIN1, Q14693)

Metabolites:
Anteisoheneicosanoyl-CoA; Anteisopentadecanoyl-CoA; Coenzyme A; DG(a-21:0/a-15:0/0:0); Dihydroxyacetone phosphate; Glycerol 3-phosphate; Hydrogen Ion; Isopentadecanoyl-CoA; LPA(a-21:0/0:0); NAD; NADH; PA(a-21:0/a-15:0); Phosphate; TG(a-21:0/a-15:0/i-15:0); Water

References:
PMID 18238778, PMID 21873652, PMID 16214399, PMID 8944226, PMID 24549054, PMID 7772607, PMID 14702039, PMID 17974005

Pathway: De Novo Triacylglycerol Biosynthesis TG(a-21:0/a-15:0/i-15:0) (SMP0038290, PW039194)